A KEGG organism pathway
Organism: Acinetobacter baumannii AB031 (Prokaryotes > Bacteria > other Gammaproteobacteria > Acinetobacter)
The steps and any description are KEGG's general ones. This genome's genes are matched to them by orthology.

Reactions:
- Succinate + Quinone => Fumarate + Hydroquinone. Quinone + Succinate <=> Hydroquinone + Fumarate (R02164, EC 1.3.5.1). Catalysed by succinate dehydrogenase flavoprotein subunit: IX88_16705; succinate dehydrogenase iron-sulfur subunit: sdhB (IX88_16700); succinate dehydrogenase cytochrome b subunit: IX88_16715; succinate dehydrogenase membrane anchor subunit: IX88_16710.
- Ubiquinone + NADH + H+ => Ubiquinol + NAD+. Ubiquinone + NADH + H+ + 4 H+ <=> Ubiquinol + NAD+ + 4 H+ (R11945, EC 7.1.1.2). Catalysed by NADH-quinone oxidoreductase subunit A: IX88_05740; NADH-quinone oxidoreductase subunit B: IX88_05745; NADH-quinone oxidoreductase subunit E: IX88_05755; NADH-quinone oxidoreductase subunit F: IX88_05760; NADH-quinone oxidoreductase subunit G: IX88_05765; NADH-quinone oxidoreductase subunit H: IX88_05770; NADH-quinone oxidoreductase subunit I: IX88_05775; NADH-quinone oxidoreductase subunit J: IX88_05780; NADH-quinone oxidoreductase subunit K: IX88_05785; NADH-quinone oxidoreductase subunit L: IX88_05790; NADH-quinone oxidoreductase subunit M: IX88_05795; NADH-quinone oxidoreductase subunit N: IX88_05800; NADH-quinone oxidoreductase subunit C/D: IX88_05750.

Other genes on the map:
- IX88_11325: pyridine nucleotide-disulfide oxidoreductase [K03885; EC 1.6.5.9]
- IX88_15615: NADH dehydrogenase [K03885; EC 1.6.5.9]
- IX88_13400: protoheme IX farnesyltransferase [K02257; EC 2.5.1.141]
- IX88_13395: cytochrome o ubiquinol oxidase subunit IV [K02300]
- IX88_13390: cytochrome o ubiquinol oxidase subunit III [K02299]
- IX88_13385: cytochrome o ubiquinol oxidase subunit I [K02298; EC 7.1.1.3]
- IX88_13380: cytochrome C oxidase subunit II [K02297; EC 7.1.1.3]
- IX88_09135: cytochrome D ubiquinol oxidase subunit I [K00425; EC 7.1.1.7]
- IX88_11805: cytochrome d terminal oxidase subunit 1 [K00425; EC 7.1.1.7]
- IX88_09130: ubiquinol oxidase subunit II [K00426; EC 7.1.1.7]
- IX88_11810: cytochrome d ubiquinol oxidase subunit 2 [K00426; EC 7.1.1.7]
- IX88_11815: membrane protein [K00424; EC 7.1.1.7]
- IX88_03060: ATP F0F1 synthase subunit alpha [K02111; EC 7.1.2.2, 7.2.2.1]
- IX88_03070: ATP synthase F0F1 subunit beta [K02112; EC 7.1.2.2, 7.2.2.1]
- IX88_03065: ATP F0F1 synthase subunit gamma [K02115]
- IX88_03055: ATP synthase F0F1 subunit delta [K02113]
- IX88_03075: ATP synthase F0F1 subunit epsilon [K02114]
- IX88_03040: ATP synthase F0F1 subunit A [K02108]
- IX88_03050: ATP synthase subunit B [K02109]
- IX88_03045: ATP synthase subunit C [K02110]
- IX88_03290: inorganic pyrophosphatase [K01507; EC 3.6.1.1]
- IX88_06965: polyphosphate kinase [K00937; EC 2.7.4.1]
- IX88_10755: polyphosphate kinase [K00937; EC 2.7.4.1]

Compounds on the reference map, across all species:
H2O; ATP; NAD+; NADH; Oxygen; ADP; Orthophosphate; Diphosphate; Succinate; H+; Fumarate; Triphosphate

This pathway is Oxidative phosphorylation - Acinetobacter baumannii AB031.
KEGG pathway abaa00190
Class: Metabolism > Energy metabolism

Modules complete in this genome:
- Cytochrome bd ubiquinol oxidase (M00153)
- NADH:quinone oxidoreductase, prokaryotes (M00144)
- Succinate dehydrogenase, prokaryotes (M00149)
- Cytochrome o ubiquinol oxidase (M00417)
- F-type ATPase, prokaryotes and chloroplasts (M00157)
